Methane metabolism in Anaerococcus mediterraneensis
Subsystem of 1870984.4 (emmamglass/ProbioticsAndWomensHealth), a genome-scale metabolic model of Anaerococcus mediterraneensis. It holds 8 reactions and 8 genes.
The model file names no subsystems; reactions are grouped by the subsystem or pathway that their identifiers have in BiGG, VMH, KEGG or MetaCyc, so a group may be only a fragment of its pathway.
Identifiers like loki:Lokiarch_46970 are KEGG genes, often of other species, which seem to stand in for this genome's matching genes.

- 10-[(2S,3S,4R)-5-{[(1S)-1-carboxylatoethyl phosphonato]oxy}-2,3,4-trihydroxypentyl]-8-hydroxy- 2,4-dioxo-2H,3H,4H,10H-pyrimido[4,5-b]quinolin-3-ide + L-Glutamate + GTP => Coenzyme F420-1 + Phosphate + GDP + H+ in the cytosol. L-glutamate:coenzyme F420-0 ligase (GDP-forming) (EC 6.3.2.31), encoded by loki:Lokiarch_46970.
- Coenzyme F420-1 + L-Glutamate + GTP => GDP + Coenzyme F420 + Phosphate + H+ in the cytosol. L-glutamate:coenzyme F420-1 ligase (GDP-forming) (EC 6.3.2.34), encoded by loki:Lokiarch_46970.
- Glycerone-phosphate + Glyceraldehyde3-phosphate <=> D-fructose-1,6-bisphosphate in the cytosol. Fructose-Bisphosphate Aldolase, Putative (EC 4.1.2.13), encoded by apr:Apre_0749 or eav:EH197_20880.
- H2O + D-fructose-1,6-bisphosphate <=> Phosphate + D-fructose-6-phosphate in the cytosol. Fructose-1,6-Bisphosphatase, Putative / D-Fructose-1,6-Bisphosphate 1-Phosphohydrolase, Putative / Fbpase, Putative (EC 3.1.3.11), encoded by apr:Apre_0443.
- ATP + D-fructose-6-phosphate <=> ADP + H+ + D-fructose-1,6-bisphosphate in the cytosol. Phosphofructokinase (EC 2.7.1.11), encoded by apr:Apre_0676.
- CO2 + 3 H+ + Reducedferredoxin <=> CO + H2O + Oxidizedferredoxin in the cytosol. carbon-monoxide,water:ferredoxin oxidoreductase (EC 1.2.7.4), encoded by mig:Metig_1358.
- H4MPT + L-Serine <=> 5,10-Methylenetetrahydromethanopterin + H2O + Glycine in the cytosol. 5,10-methylenetetrahydromethanopterin:glycine hydroxymethyltransferase (EC 2.1.2.-, 2.1.2.1), encoded by apr:Apre_0915.
- NADP + Formate => NADPH + CO2 in the cytosol. Formate dehydrogenase (NADP+) (EC 1.17.1.10, 1.2.1.43), encoded by dol:Dole_2825.

Genes: loki:Lokiarch_46970, apr:Apre_0749, eav:EH197_20880, mig:Metig_1358, apr:Apre_0443, apr:Apre_0676, apr:Apre_0915, dol:Dole_2825